filtered-Reactions.tbl (DriesClose/Validation-PaRMMoSaHN): ubiquinol-10 biosynthesis (eukaryotic)
Organism: an organism or community that the file does not name
5 reactions and 2 genes.

reaction | equation | compartment | EC | gene rule | PMID
rxn03391 | S-Adenosyl-L-methionine + 2-Hexaprenyl-6-methoxy-1,4-benzoquinone -> H+ + S-Adenosyl-homocysteine + 2-Hexaprenyl-3-methyl-6-methoxy-1,4-benzoquinone | cytosol | 2.1.1.201 | KDHFCO_03975 | -
rxn03397_c0 | S-Adenosyl-L-methionine + 2-Octaprenyl-6-methoxy-1,4-benzoquinone -> H+ + S-Adenosyl-homocysteine + 2-Octaprenyl-3-methyl-6-methoxy-1,4-benzoquinone | cytosol | 2.1.1.201 | KDHFCO_03975 | -
2-Octaprenyl-6-methoxy-benzoquinol methylase | S-Adenosyl-L-methionine + 2-Octaprenyl-6-methoxy-1,4-benzoquinol -> H+ + S-Adenosyl-homocysteine + 2-Octaprenyl3-methyl-6-methoxy- 1,4-benzoquinol | cytosol | 2.1.1.201 | KDHFCO_03975 | -
(2E,6E)-farnesyl-diphosphate:isopentenyl-diphosphate farnesyltranstransferase (adding 7 isopentenyl units) | 7 Isopentenyldiphosphate + Farnesyldiphosphate -> 7 PPi + 7 H+ + all trans Decaprenyl diphosphate | cytosol | 2.5.1.91 | KDHFCO_05820 | -
R08774 | S-Adenosyl-L-methionine + 2-Polyprenyl-6-methoxy-1,4-benzoquinone -> H+ + S-Adenosyl-homocysteine + 2-Polyprenyl-3-methyl-6-methoxy-1,4-benzoquinone | cytosol | 2.1.1.201 | KDHFCO_03975 | -

Genes: KDHFCO_03975, KDHFCO_05820